One subsystem of AGORA2 Escherichia coli O26 H11 str CFSAN001629, a genome-scale metabolic model of Escherichia coli O26 H11 str CFSAN001629, version 2.01: 10 reactions and 14 genes.

1. Alanine Racemase, EC 5.1.1.1
   L-alanine <=> D-alanine  (cytosol)
   Genes: 1232150.3.1962.peg or 1232150.3.3182.peg
   Rhea 20252; KEGG R00401; MetaNetX MNXR95693

2. D-alanine--D-alanine ligase (EC 6.3.2.4)
   2 D-alanine + ATP => ADP + D-Alanyl-D-alanine + proton + hydrogenphosphate  (cytosol)
   MetaNetX MNXR614

3. D-Amino acid dehydrogenase, EC 1.4.99.1
   D-alanine + Flavin adenine dinucleotide oxidized + Water => Flavin adenine dinucleotide reduced + Ammonium + Pyruvate  (cytosol)
   Genes: CFSAN001629_RS17495
   MetaNetX MNXR82105

4. Argininosuccinate Lyase, EC 4.3.2.1
   N(omega)-(L-Arginino)succinate <=> L-arginine + Fumarate  (cytosol)
   Genes: 1232150.3.1923_25.peg or 1232150.3.2154_26.peg
   Rhea 24023; KEGG R01086; MetaNetX MNXR95948

5. Argininosuccinate Synthase, EC 6.3.4.5
   L-aspartate + ATP + L-citrulline => AMP + N(omega)-(L-Arginino)succinate + proton + Diphosphate  (cytosol)
   Genes: 1232150.3.412_23.peg
   Rhea 10935; KEGG R01954; MetaNetX MNXR95949

6. Asparagine Synthase (Glutamine-Hydrolysing), EC 6.3.5.4
   L-aspartate + ATP + L-glutamine + Water => AMP + L-asparagine + L-glutamate + proton + Diphosphate  (cytosol)
   Genes: 1232150.3.2412_11.peg
   Rhea 12231; KEGG R00578; MetaNetX MNXR96059

7. L-Asparagine Amidohydrolase / Cyanoamino Acid Metabolism / Nitrogen Metabolism Ec:3.5.1.1 Ec:3.5.1.38
   L-asparagine + Water => L-aspartate + Ammonium  (cytosol)
   Genes: 1232150.3.1513_15.peg or 1232150.3.3664_16.peg
   MetaNetX MNXR81754

8. asparagine synthetase, EC 6.3.1.1
   L-aspartate + ATP + Ammonium => AMP + L-asparagine + proton + Diphosphate  (cytosol)
   Genes: 1232150.3.4219.peg
   MetaNetX MNXR81756

9. L-aspartase, EC 4.3.1.1
   L-aspartate => Fumarate + Ammonium  (cytosol)
   Genes: CFSAN001629_RS11150
   Rhea 16604; KEGG R00490; MetaNetX MNXR96099

10. Aspartate Transaminase, EC 2.6.1.1
   2-Oxoglutarate + L-aspartate <=> L-glutamate + Oxaloacetate  (cytosol)
   Genes: 1232150.3.1217.peg or 1232150.3.2014.peg or 1232150.3.3907.peg
   Rhea 21827; KEGG R00355; MetaNetX MNXR96079

Genes: 1232150.3.1962.peg, 1232150.3.3182.peg, 1232150.3.1923_25.peg, 1232150.3.2154_26.peg, 1232150.3.412_23.peg, 1232150.3.2412_11.peg, 1232150.3.4219.peg, CFSAN001629_RS11150, 1232150.3.1217.peg, 1232150.3.2014.peg, 1232150.3.3907.peg, CFSAN001629_RS17495, 1232150.3.1513_15.peg, 1232150.3.3664_16.peg

Subsystem: Alanine and aspartate metabolism